Cholesterol metabolism in Helicobacter pylori India7
Subsystem of AGORA2 Helicobacter pylori India7, a genome-scale metabolic model of Helicobacter pylori India7, version 2.01. It holds 4 reactions and 3 genes.
Reactions are grouped by the subsystem they have in other AGORA2 strains.

reaction | equation | compartment | EC | gene rule | PMID
DMATT: Dimethylallyltranstransferase | Dimethylallyl diphosphate + Isopentenyl diphosphate => Geranyl diphosphate + Diphosphate | cytoplasm | 2.5.1.1 | unknown genes and HPIN_RS04530 and unknown gene | -
GRTT: Geranyltranstransferase | Geranyl diphosphate + Isopentenyl diphosphate => Farnesyl diphosphate + Diphosphate | cytoplasm | 2.5.1.10 | unknown genes and HPIN_RS04530 and unknown gene) or HPIN_RS04530 | -
FT: Farnesyltranstransferase (Trans, Trans, Cis-Geranylgeranyl Diphosphate-Generating) | Farnesyl diphosphate + Isopentenyl diphosphate => Diphosphate + trans,trans,cis-Geranylgeranyl diphosphate | cytoplasm | 2.5.1.- | HPIN_RS06175 | -
SQLE: Squalene epoxidase (nad[c]) | H+ + NADH + O2 + squalene => (S)-2,3-epoxysqualene + H2O + NAD+ | cytoplasm | - | WP_000494639.1 | -

Genes: HPIN_RS04530, HPIN_RS06175, WP_000494639.1